fatty acid elongation -- saturated in an organism or community that the file does not name
Subsystem of CreolePotato (oquinterol/GEMs-Phureja-Creole), a genome-scale metabolic model of an organism or community that the file does not name. It holds 6 reactions and 10 genes.
The model file names no subsystems; reactions are grouped by the subsystem or pathway that their identifiers have in BiGG, VMH, KEGG or MetaCyc, so a group may be only a fragment of its pathway.

reaction | equation | compartment | EC | gene rule | PMID
(3R)-3-hydroxybutanoyl-[acyl-carrier protein] hydro-lyase (but-2-enoyl-[acyl-carrier protein]-forming) | Beta-3-hydroxybutyryl-ACPs <=> H2O + Crotonyl-ACPs | d0 | 4.2.1.58 | - | -
(3R)-3-hydroxyoctanoyl-[acyl-carrier protein] hydro-lyase (oct-2-enoyl-[acyl-carrier protein]-forming) | 3-Hydroxy-octanoyl-ACPs <=> H2O + (2E)-Octenoyl-[acp] | d0 | 4.2.1.59 | g23724.t1 | -
3-oxo-cis-vaccenoyl-[acyl-carrier protein] reductase | NADP + (R)-3-hydroxy-cis-vacc-11-enoyl-[acp] <=> NADPH + H+ + 3-oxo-cis-vaccenoyl-ACPs | d0 | 1.1.1.100 | g101092.t1 or g101193.t1 or g10620.t1 or g121362.t1 or g121363.t1 or g13671.t1 or g46375.t1 or g71409.t1 or g71449.t1 | -
3-hydroxy-cis-vaccenoyl-[acyl-carrier protein] dehydratase | (R)-3-hydroxy-cis-vacc-11-enoyl-[acp] <=> H2O + a ( 2-trans-11-cis)-octadeca-2,11-dienoyl-[acyl-carrier protein] | d0 | 4.2.1.61 | - | -
3-oxo-stearoyl-[acyl-carrier protein] reductase | NADP + O-(S-3R-hydroxyoctadecanoylpantetheine-4'-phosphoryl)-L-serine residue <=> NADPH + H+ + 3-Oxostearoyl-[acp] | d0 | 1.1.1.100 | g101092.t1 or g101193.t1 or g10620.t1 or g121362.t1 or g121363.t1 or g13671.t1 or g46375.t1 or g71409.t1 or g71449.t1 | -
3-hydroxystearoyl-[acyl-carrier protein] dehydratase | O-(S-3R-hydroxyoctadecanoylpantetheine-4'-phosphoryl)-L-serine residue <=> H2O + (2E)-Octadecenoyl-[acp] | d0 | 4.2.1.59 | g23724.t1 | -

Genes: g23724.t1, g101092.t1, g101193.t1, g10620.t1, g121362.t1, g121363.t1, g13671.t1, g46375.t1, g71409.t1, g71449.t1